Organism: Rattus norvegicus
Category: Metabolic

## Description
A triglyceride (TG, triacylglycerol, TAG, or triacylglyceride) is an ester derived from glycerol and three fatty acids. Triglycerides are the main constituents of body fat in humans and other animals, as well as vegetable fat. They are also present in the blood to enable the bidirectional transference of adipose fat and blood glucose from the liver, and are a major component of human skin oils (Wikipedia). De novo biosynthesis of triglycerides is also known as the phosphatidic acid pathway, and it is mainly associated with the liver and adipose tissue. All membrane-localized enzymes are coloured dark green in the image. First, dihydroxyacetone phosphate (or glycerone phosphate) from glycolysis is used by the cytosolic enzyme glycerol-3-phosphate dehydrogenase [NAD(+)] to synthesize sn-glycerol 3-phosphate. Second, the mitochondrial outer membrane enzyme glycerol-3-phosphate acyltransferase esterifies an acyl-group to the sn-1 position of sn-glycerol 3-phosphate to form 1-acyl-sn-glycerol 3-phosphate (lysophosphatidic acid or LPA). The next three steps are localized to the endoplasmic reticulum membrane. The enzyme 1-acyl-sn-glycerol-3-phosphate acyltransferase converts LPA into phosphatidic acid (1,2-diacyl-sn-glycerol 3-phosphate) by esterifying an acyl-group to the sn-2 position of the glycerol backbone. Next, magnesium-dependent phosphatidate phosphatase catalyzes the conversion of phosphatidic acid into diacylglycerol. Last, the enzyme diacylglycerol O-acyltransferase synthesizes triacylglycerol from diacylglycerol and a fatty acyl-CoA.

## Reactions and transport
1. NADH + Dihydroxyacetone phosphate + Hydrogen Ion => NAD + Glycerol 3-phosphate; catalysed by Glycerol-3-phosphate dehydrogenase [NAD(+)], cytoplasmic (Gpd1l)
2. Myristoleoyl-CoA + Glycerol 3-phosphate => Coenzyme A + LPA(14:1(9Z)/0:0); catalysed by Glycerol-3-phosphate acyltransferase 2, mitochondrial (Gpat2)
3. Transport: LPA(14:1(9Z)/0:0) [Mitochondrial Outer Membrane] => LPA(14:1(9Z)/0:0) [Endoplasmic Reticulum Membrane]
4. LPA(14:1(9Z)/0:0) + Erucoyl-CoA => Coenzyme A + PA(14:1(9Z)/22:1(13Z)); catalysed by 1-acylglycerol-3-phosphate O-acyltransferase 1
5. Water + PA(14:1(9Z)/22:1(13Z)) => DG(14:1(9Z)/22:1(13Z)/0:0) + Phosphate; catalysed by Lipin 2
6. Docosahexaenoyl-CoA + DG(14:1(9Z)/22:1(13Z)/0:0) => Coenzyme A + TG(14:1(9Z)/22:1(13Z)/22:6(4Z,7Z,10Z,13Z,16Z,19Z)); catalysed by Diacylglycerol O-acyltransferase (Dgat1)

## Linked pathways
Glycolysis via Dihydroxyacetone phosphate

## Proteins
Glycerol-3-phosphate dehydrogenase [NAD(+)] (Gpd1l, D3ZAP9); Glycerol-3-phosphate acyltransferase 2, mitochondrial (Gpat2, D3ZI76); 1-acylglycerol-3-phosphate O-acyltransferase 1; Lipin 2; Diacylglycerol O-acyltransferase 1 (Dgat1, Q9ERM3)

## Metabolites
Coenzyme A; DG(14:1(9Z)/22:1(13Z)/0:0); Dihydroxyacetone phosphate; Docosahexaenoyl-CoA; Erucoyl-CoA; Glycerol 3-phosphate; Hydrogen Ion; LPA(14:1(9Z)/0:0); Myristoleoyl-CoA; NAD; NADH; PA(14:1(9Z)/22:1(13Z)); Phosphate; TG(14:1(9Z)/22:1(13Z)/22:6(4Z,7Z,10Z,13Z,16Z,19Z)); Water

Pathway: De Novo Triacylglycerol Biosynthesis TG(14:1(9Z)/22:1(13Z)/22:6(4Z,7Z,10Z,13Z,16Z,19Z)) (SMP0088725, PW089744)